Aromatic Compounds Degradation, B Ketoadipate pathway in Rhizobium selenitireducens ATCC BAA 1503
Subsystem of EMBL GEMs Rhizobium selenitireducens ATCC BAA 1503, a genome-scale metabolic model of Rhizobium selenitireducens ATCC BAA 1503. It holds 8 reactions and 10 genes.
The model file names no subsystems; reactions are grouped by the subsystem or pathway that their identifiers have in BiGG, VMH, KEGG or MetaCyc, so a group may be only a fragment of its pathway.

1. 4 hydroxybenzoate NADPHoxygen oxidoreductase  3 hydroxylating (4HBHYOX), EC 1.14.13.33
   4-Hydroxybenzoate + H+ + NADPH + O2 -> H2O + NADP+ + 3,4-Dihydroxybenzoate  (cytosol)
   Genes: WP_028736373.1

2. Protocatechuate 3 4 dioxygenase (PCADYOX), EC 1.13.11.3
   O2 + 3,4-Dihydroxybenzoate -> 2 H+ + Cis,cis-Butadiene-1,2,4-tricarboxylate  (cytosol)
   Genes: WP_028737411.1 and WP_028737412.1

3. MUCCY kt (MUCCY_kt), EC 5.5.1.2
   H+ + Cis,cis-Butadiene-1,2,4-tricarboxylate -> 4-Carboxymuconolactone  (cytosol)
   Genes: WP_028737406.1

4. 4CMLCL kt (4CMLCL_kt), EC 4.1.1.44
   H+ + 4-Carboxymuconolactone -> CO2 + 5-Oxo-4,5-dihydrofuran-2-acetate  (cytosol)
   Genes: WP_028737413.1

5. 3-oxoadipate enol-lactone hydrolase (OXOAEL), EC 3.1.1.24
   H2O + 5-Oxo-4,5-dihydrofuran-2-acetate -> H+ + 3-Oxoadipate  (cytosol)
   Genes: WP_028737414.1 or WP_037174428.1

6. 3-oxoadipate CoA-transferase (3OADPCOAT), EC 2.8.3.6
   Succinyl-CoA + 3-Oxoadipate -> 3-Oxoadipyl-CoA + Succinate  (cytosol)
   Genes: WP_028737408.1 and WP_028737409.1

7. VanillinNAD oxidoreductase (VNDH), EC 1.2.1.67
   H2O + NAD+ + Vanillin -> 2 H+ + NADH + Vanillate  (cytosol)
   Genes: WP_028738048.1

8. Vanillateoxygen oxidoreductase  demethylating (VNTDM), EC 1.14.13.82
   H+ + NADH + O2 + Vanillate -> Formaldehyde + H2O + NAD+ + 3,4-Dihydroxybenzoate  (cytosol)